YL45 (AGStecher/OMM12-Resource): polyphosphate metabolism
Organism: Turicimonas muris
3 reactions and 3 genes.

reaction | equation | compartment | EC | gene rule | PMID
rxn00104_c0: polyphosphate kinase | PPi + ATP <-> ADP + Triphosphate | cytosol | 2.7.4.1 | QQQ97409_1 | -
rxn02449_c0: Guanosine 3'-diphosphate 5'-triphosphate 5'-phosphohydrolase | H2O + Guanosine 5'-triphosphate,3'-diphosphate -> Phosphate + H+ + Guanosine 3',5'-bis(diphosphate) | cytosol | 3.6.1.40 | QQQ96166_1 or QQQ97780_1 | -
rxn09176_c0: polyphosphate kinase | Phosphate + ATP -> PPi + ADP | cytosol | 2.7.4.1 | QQQ97409_1 | -

Genes: QQQ97409_1, QQQ96166_1, QQQ97780_1